Cylindrospermopsis_SEED_model (TZhang-ui/cyanobacteria-thermal-boundaries): Ascorbate and aldarate metabolism
Organism: an organism or community that the file does not name
3 reactions and 8 genes.
The model file names no subsystems; reactions are grouped by the subsystem or pathway that their identifiers have in BiGG, VMH, KEGG or MetaCyc, so a group may be only a fragment of its pathway.

1. galactarate hydro lyase 5 dehydro 4 deoxy D glucarate forming, EC 4.2.1.42
   D-Mucic acid → H2O + 5-Dehydro-4-deoxy-D-glucarate  (cytosol_0)
   Genes: HGD76_08430 or HGD76_17075 or HGD76_23815 or HGD76_03810

2. rxn07488, EC 5.1.3.-
   GDP-L-gulose ⇌ GDP-L-galactose  (cytosol_0)
   Genes: HGD76_21995

3. 2-Dehydro-3-deoxy-L-arabinonate hydro-lyase, EC 4.2.1.141, 4.2.1.43
   2-Dehydro-3-deoxy-L-pentonate → H2O + 2,5-Dioxopentanoate  (cytosol_0)
   Genes: HGD76_11060 or HGD76_05640 or HGD76_08415